Glycine, serine, alanine, and threonine metabolism in Collinsella sp MS5
Subsystem of AGORA2 Collinsella sp MS5, a genome-scale metabolic model of Collinsella sp MS5, version 2.01. It holds 11 reactions and 14 genes.

1. aspartate kinase, irreversible (ASPKi)
   L-aspartate + ATP → 4-Phospho-L-aspartate + ADP  (cytosol)
   Genes: BN1071_RS08480

2. aspartate-semialdehyde dehydrogenase (ASAD), EC 1.2.1.11
   L-Aspartate 4-semialdehyde + NADP+ + phosphate ⇌ 4-Phospho-L-aspartate + H+ + NADPH  (cytosol)
   Genes: BN1071_RS08475
   MetaNetX MNXR832

3. homoserine dehydrogenase (NADH) (HSDx), EC 1.1.1.3
   L-homoserine + NAD+ ⇌ L-Aspartate 4-semialdehyde + H+ + NADH  (cytosol)
   Genes: BN1071_RS03720
   MetaNetX MNXR3044

4. homoserine dehydrogenase (NADPH) (HSDy), EC 1.1.1.3
   L-homoserine + NADP+ ⇌ L-Aspartate 4-semialdehyde + H+ + NADPH  (cytosol)
   Genes: BN1071_RS03720
   MetaNetX MNXR3045

5. homoserine kinase (HSK), EC 2.7.1.39
   ATP + L-homoserine → ADP + H+ + O-phosphonato-L-homoserine(2-)  (cytosol)
   Genes: BN1071_RS08490
   Rhea 13988; KEGG R01771; MetaNetX MNXR100737

6. Threonine Synthase (THRS), EC 4.2.3.1
   H2O + O-phosphonato-L-homoserine(2-) → phosphate + L-threonine  (cytosol)
   Genes: BN1071_RS08485
   KEGG R01466; MetaNetX MNXR104846

7. Threonine aldolase (THRAi)
   L-threonine → Acetaldehyde + Glycine  (cytosol)
   Genes: BN1071_RS08530

8. L-Threonine Deaminase (THRD_L), EC 4.3.1.19
   L-threonine → 2-Oxobutanoate + Ammonium  (cytosol)
   Genes: BN1071_RS05805
   KEGG R00996; MetaNetX MNXR104714

9. 3-Phospho-D-glycerateNAD+ 2-oxidoreductase (PGCDr), EC 1.1.1.95
   3-Phospho-D-glycerate + NAD+ ⇌ 3-phosphonatooxypyruvate(3-) + H+ + NADH  (cytosol)
   Genes: BN1071_RS08430 or BN1071_RS08655 or BN1071_RS02125 or BN1071_RS06785 or BN1071_RS02235
   MetaNetX MNXR4184

10. Phosphoserine Transaminase (PSERT), EC 2.6.1.52
   3-phosphonatooxypyruvate(3-) + L-glutamate → 2-Oxoglutarate + O-Phospho-L-serine  (cytosol)
   Genes: BN1071_RS06780
   Rhea 14332; KEGG R04173; MetaNetX MNXR103225

11. Phosphoserine Phosphatase (L-Serine) (PSP_L), EC 3.1.3.3
   H2O + O-Phospho-L-serine → phosphate + L-serine  (cytosol)
   Genes: BN1071_RS02560
   Rhea 21211; KEGG R00582; MetaNetX MNXR103260

Genes: BN1071_RS08475, BN1071_RS08480, BN1071_RS03720, BN1071_RS08490, BN1071_RS08430, BN1071_RS08655, BN1071_RS02125, BN1071_RS06785, BN1071_RS02235, BN1071_RS06780, BN1071_RS02560, BN1071_RS08530, BN1071_RS05805, BN1071_RS08485